SRR9205813.asm1 (Gibbons-Lab/2021_microbiome_course_data): NAD Metabolism
Organism: an organism or community that the file does not name
6 reactions and 7 genes.
The model file names no subsystems; reactions are grouped by the subsystem or pathway that their identifiers have in BiGG, VMH, KEGG or MetaCyc, so a group may be only a fragment of its pathway.

1. Deamino-NAD+ nucleotidohydrolase (DNADDP), EC 3.6.1.22, 3.6.1.9
   Deamino-NAD+ + H2O -> AMP + 2 H+ + Nicotinate D-ribonucleotide  (cytosol)
   Genes: k141_0_35 or k141_73_626
   KEGG R03004; MetaNetX MNXR97624

2. 5'-nucleotidase (NT5C), EC 3.1.3.-, 3.1.3.5
   H2O + Nicotinate D-ribonucleotide -> Nicotinate D-ribonucleoside + Phosphate  (cytosol)
   Genes: k141_21_177 or k141_38_18 or k141_73_15
   Rhea 30935, 30936; KEGG R03346; MetaNetX MNXR102027

3. Nicotinate-mononucleotide adenylyltransferase (NADS2), EC 6.3.5.1
   ATP + Deamino-NAD+ + L-Glutamine + H2O -> AMP + L-Glutamate + H+ + NAD+ + Diphosphate  (cytosol)
   Genes: k141_22_115
   Rhea 24384, 24385; KEGG R00257; MetaNetX MNXR97678

4. Nicotinamide ribonucleotide phosphohydrolase (NMNHYD), EC 3.1.3.-, 3.1.3.5
   H2O + NMN -> Phosphate + N Ribosylnicotinamide  (cytosol)
   Genes: k141_21_177 or k141_38_18 or k141_73_15
   Rhea 30815, 30816; KEGG R02323; MetaNetX MNXR101970

5. Purine nucleoside phosphorylase (PNP), EC 2.4.2.1
   Phosphate + N Ribosylnicotinamide <-> H+ + Nicotinamide + Alpha-D-Ribose 1-phosphate  (cytosol)
   Genes: k141_64_4
   KEGG R02294; MetaNetX MNXR103048

6. Nucleotide phosphatase (NP1), EC 2.4.2.1
   H+ + Nicotinate + Alpha-D-Ribose 1-phosphate -> Nicotinate D-ribonucleoside + Phosphate  (cytosol)
   Genes: k141_64_4
   KEGG R02295; MetaNetX MNXR102011

Genes: k141_0_35, k141_73_626, k141_22_115, k141_21_177, k141_38_18, k141_73_15, k141_64_4